Cobalamin transport and metabolism - Marinobacter sp. CP1
KEGG pathway mari04980
Organism: Marinobacter sp. CP1 (Prokaryotes > Bacteria > other Gammaproteobacteria > Marinobacter)
Projected from a reference pathway through KEGG orthologs, so not all of it need apply to this organism.
Only part of this genome's gene assignments is listed here.
Class: Organismal Systems > Digestive system

Interactions and regulation (reference wiring, genes placed by orthology)
* Key: -> activation, -| inhibition, => induced expression, =| repressed expression, --- binding, -+- dissociation, ..> indirect effect, -/- lost interaction, ... state change.
* ACP86_17560 [MMAB] -> Cob(II)alamin (binding/association)

Genes
* ACP86_21350: methionine synthase [K00548; EC 2.1.1.13]
* ACP86_17560: ATP--cobalamin adenosyltransferase [K00798; EC 2.5.1.17]
